824.5 (emmamglass/PATHGENN): D-Glutamine and D-glutamate metabolism
Organism: Campylobacter gracilis
3 reactions and 3 genes.
The model file names no subsystems; reactions are grouped by the subsystem or pathway that their identifiers have in BiGG, VMH, KEGG or MetaCyc, so a group may be only a fragment of its pathway.
The model names genes by KEGG entries, such as cgra:CGRAC_1934. These are probably homologs, not this organism's own genes.

reaction | equation | compartment | EC | gene rule | PMID
rxn00193_c: Glutamate Racemase | L-Glutamate ⇌ D-Glutamate | cytosol | 5.1.1.3 | cgra:CGRAC_1934 | -
rxn02008_c: UDP-N-acetylmuramoyl-L-alanine:D-glutamate ligase(ADP-forming) | UDP-N-acetylmuramoyl-L-alanine + ATP + D-Glutamate → UDP-N-acetylmuramoyl-L-alanyl-D-glutamate + ADP + Phosphate + H+ | cytosol | 6.3.2.9 | cgra:CGRAC_1540 | -
rxn02286_c: UDP-N-acetylmuramate:L-alanine ligase (ADP-forming) | UDP-MurNAc + ATP + L-Alanine → UDP-N-acetylmuramoyl-L-alanine + ADP + Phosphate + H+ | cytosol | 6.3.2.8 | cgra:CGRAC_1582 | -

Genes: cgra:CGRAC_1934, cgra:CGRAC_1582, cgra:CGRAC_1540